Path2Models BMID000000141567: Valine, leucine and isoleucine biosynthesis
Organism: Burkholderia xenovorans (strain LB400)
24 reactions and 70 genes.
The model assigns no subsystems; reactions are grouped by the KEGG pathway of their KEGG reaction, so a group may be only a fragment of its pathway. Arrows are two-way because the pipeline did not curate directions.

1. R03898 (MNXR15483_i), EC 4.2.1.35
   H2O + citraconate(2-) <=> D-erythro-3-methylmalate(2-)  (intracellular)
   Genes: Bxe_A2731 or Bxe_A2732 or Bxe_B0459 or Bxe_B0460 or Bxe_B2521 or Bxe_B2522 or Bxe_B2888 or Bxe_B2889

2. (2R,3S)-3-methylmalate:NAD+ oxidoreductase (MNXR14719_i), EC 1.1.1.85, 1.1.1.n5
   NADH(2-) + CO(2) + 2-oxobutanoate <=> D-erythro-3-methylmalate(2-) + NAD(+)  (intracellular)
   Genes: Bxe_B2887

3. L-leucine:NAD+ oxidoreductase (deaminating) (MNXR5732_i), EC 1.4.1.9
   H(+) + NADH(2-) + NH4(+) + 4-methyl-2-oxopentanoate <=> L-leucine zwitterion + H2O + NAD(+)  (intracellular)
   Genes: Bxe_A2689 or Bxe_A0686 or Bxe_B0360 or MetaCyc_GJII_1794_MONOMER

4. L-Leucine:2-oxoglutarate aminotransferase (MNXR31792_i), EC 2.6.1.42, 2.6.1.6, 2.6.1.67
   4-methyl-2-oxopentanoate + L-glutamate <=> L-leucine zwitterion + 2-oxoglutarate  (intracellular)
   Genes: Bxe_A0686 or Bxe_B0360 or Bxe_A2689 or MetaCyc_GJII_7291_MONOMER or MetaCyc_GJII_3863_MONOMER

5. L-Valine:2-oxoglutarate aminotransferase (MNXR32586_i), EC 2.6.1.42, 2.6.1.6
   3-methyl-2-oxobutanoate + L-glutamate <=> L-valine zwitterion + 2-oxoglutarate  (intracellular)
   Genes: Bxe_A0686 or Bxe_B0360 or Bxe_A2382 or Bxe_A2689 or MetaCyc_GJII_7291_MONOMER or MetaCyc_GJII_3863_MONOMER

6. L-Isoleucine:2-oxoglutarate aminotransferase (MNXR31743_i), EC 2.6.1.42, 2.6.1.67
   2-oxoglutarate + L-isoleucine zwitterion <=> (S)-3-methyl-2-oxovalerate + L-glutamate  (intracellular)
   Genes: Bxe_A0686 or Bxe_B0360 or Bxe_A2689 or MetaCyc_GJII_7291_MONOMER or MetaCyc_GJII_3863_MONOMER

7. (R)-2,3-Dihydroxy-3-methylpentanoate hydro-lyase (MNXR1536_i), EC 4.2.1.9
   H2O + (S)-3-methyl-2-oxovalerate <=> (2R,3R)-2,3-dihydroxy-3-methylpentanoate  (intracellular)
   Genes: Bxe_A3634 or Bxe_A4479 or Bxe_B1524 or Bxe_B2661 or Bxe_C0901 or Bxe_C1359 or MetaCyc_GJII_8554_MONOMER or MetaCyc_GJII_9010_MONOMER or MetaCyc_GJII_4976_MONOMER or MetaCyc_GJII_6127_MONOMER or MetaCyc_GJII_836_MONOMER or MetaCyc_GJII_4592_MONOMER

8. (R)-2,3-Dihydroxy-3-methylpentanoate:NADP+ oxidoreductase (isomerizing) (MNXR15892_i), EC 1.1.1.86
   H(+) + (R)-3-hydroxy-3-methyl-2-oxopentanoate + NADPH <=> (2R,3R)-2,3-dihydroxy-3-methylpentanoate + NADP(+)  (intracellular)
   Genes: Bxe_A3229

9. (R)-2,3-Dihydroxy-3-methylbutanoate:NADP+ oxidoreductase (isomerizing) (MNXR15675_i), EC 1.1.1.86
   H(+) + 3-hydroxy-3-methyl-2-oxobutanoate + NADPH <=> NADP(+) + 2,3-dihydroxy-3-methylbutanoate  (intracellular)
   Genes: Bxe_A3229

10. 2,3-Dihydroxy-3-methylbutanoate hydro-lyase (MNXR1535_i), EC 4.2.1.9
   2,3-dihydroxy-3-methylbutanoate <=> H2O + 3-methyl-2-oxobutanoate  (intracellular)
   Genes: Bxe_A3634 or Bxe_A4479 or Bxe_B1524 or Bxe_B2661 or Bxe_C0901 or Bxe_C1359 or MetaCyc_GJII_8554_MONOMER or MetaCyc_GJII_9010_MONOMER or MetaCyc_GJII_4976_MONOMER or MetaCyc_GJII_6127_MONOMER or MetaCyc_GJII_836_MONOMER or MetaCyc_GJII_4592_MONOMER

11. acetyl-CoA:3-methyl-2-oxobutanoate C-acetyltransferase (thioester-hydrolysing, carboxymethyl-forming) (MNXR3135_i), EC 2.3.3.13, 4.1.3.12
   H2O + acetyl-CoA(4-) + 3-methyl-2-oxobutanoate <=> H(+) + CoA + (2S)-2-isopropylmalate(2-)  (intracellular)
   Genes: Bxe_A1435 or Bxe_A3225 or MetaCyc_GJII_1249_MONOMER or MetaCyc_GJII_3100_MONOMER

12. 2-Isopropylmalate hydro-lyase (MNXR3134_i), EC 4.2.1.33
   (2S)-2-isopropylmalate(2-) <=> 2-isopropylmaleate(2-) + H2O  (intracellular)
   Genes: Bxe_A2731 or Bxe_A2732 or Bxe_B0459 or Bxe_B0460 or Bxe_B2521 or Bxe_B2522 or Bxe_B2888 or Bxe_B2889 or MetaCyc_GJII_4748_MONOMER or MetaCyc_GJII_4749_MONOMER or MetaCyc_GJII_5122_MONOMER or MetaCyc_GJII_5123_MONOMER or MetaCyc_GJII_7191_MONOMER or MetaCyc_GJII_7192_MONOMER or MetaCyc_GJII_1751_MONOMER or MetaCyc_GJII_1752_MONOMER

13. 3-Isopropylmalate hydro-lyase (MNXR3133_i), EC 4.2.1.33
   (2R,3S)-3-isopropylmalate(2-) <=> 2-isopropylmaleate(2-) + H2O  (intracellular)
   Genes: Bxe_A2731 or Bxe_A2732 or Bxe_B0459 or Bxe_B0460 or Bxe_B2521 or Bxe_B2522 or Bxe_B2888 or Bxe_B2889 or MetaCyc_GJII_4748_MONOMER or MetaCyc_GJII_4749_MONOMER or MetaCyc_GJII_5122_MONOMER or MetaCyc_GJII_5123_MONOMER or MetaCyc_GJII_7191_MONOMER or MetaCyc_GJII_7192_MONOMER or MetaCyc_GJII_1751_MONOMER or MetaCyc_GJII_1752_MONOMER

14. L-Valine:pyruvate aminotransferase (MNXR5342_i), EC 2.6.1.66
   3-methyl-2-oxobutanoate + L-alanine zwitterion <=> L-valine zwitterion + pyruvate  (intracellular)
   Genes: Bxe_A2382 or Bxe_A0686 or Bxe_A2689 or Bxe_B0360

15. pyruvate:2-oxobutanoate acetaldehydetransferase (decarboxylating) (MNXR385_i), EC 2.2.1.6, 4.1.3.18
   H(+) + 2-oxobutanoate + pyruvate <=> (S)-2-hydroxy-2-ethyl-3-oxobutanoate + CO(2)  (intracellular)
   Genes: Bxe_A0051 or Bxe_A3230 or Bxe_A3231 or Bxe_A3298 or Bxe_B1115 or Bxe_C0294 or Bxe_C0664 or Bxe_C1114 or Bxe_C1163 or MetaCyc_GJII_7948_MONOMER or MetaCyc_GJII_8318_MONOMER or MetaCyc_GJII_8766_MONOMER or MetaCyc_GJII_8815_MONOMER or MetaCyc_GJII_6536_MONOMER or MetaCyc_GJII_6960_MONOMER or MetaCyc_GJII_1176_MONOMER or MetaCyc_GJII_1243_MONOMER or MetaCyc_GJII_1244_MONOMER or MetaCyc_GJII_4515_MONOMER

16. (S)-2-Aceto-2-hydroxybutanoate:NADP+ oxidoreductase (isomerizing) (MNXR15893_i), EC 1.1.1.86, 5.4.99.3
   (S)-2-hydroxy-2-ethyl-3-oxobutanoate <=> (R)-3-hydroxy-3-methyl-2-oxopentanoate  (intracellular)
   Genes: Bxe_A3229

17. pyruvate:pyruvate acetaldehydetransferase (decarboxylating) (MNXR392_i), EC 2.2.1.6, 4.1.3.18
   H(+) + 2 pyruvate <=> CO(2) + 2-acetyllactate  (intracellular)
   Genes: Bxe_A0051 or Bxe_A3230 or Bxe_A3231 or Bxe_A3298 or Bxe_B1115 or Bxe_C0294 or Bxe_C0664 or Bxe_C1114 or Bxe_C1163 or MetaCyc_GJII_7948_MONOMER or MetaCyc_GJII_8318_MONOMER or MetaCyc_GJII_8766_MONOMER or MetaCyc_GJII_8815_MONOMER or MetaCyc_GJII_6536_MONOMER or MetaCyc_GJII_6960_MONOMER or MetaCyc_GJII_1176_MONOMER or MetaCyc_GJII_1243_MONOMER or MetaCyc_GJII_1244_MONOMER or MetaCyc_GJII_4515_MONOMER

18. 2-Acetolactate methylmutase (MNXR6714_i), EC 1.1.1.86, 5.4.99.3
   3-hydroxy-3-methyl-2-oxobutanoate <=> 2-acetyllactate  (intracellular)
   Genes: Bxe_A3229

19. R01652 (MNXR3962_i), EC 1.1.1.85
   H(+) + (2S)-2-isopropyl-3-oxosuccinate(2-) <=> CO(2) + 4-methyl-2-oxopentanoate  (intracellular)
   Genes: Bxe_B2887

20. L-Valine:NAD+ oxidoreductase(deaminating) (MNXR14818_i), EC 1.4.1.23, 1.4.1.9
   H(+) + NADH(2-) + NH4(+) + 3-methyl-2-oxobutanoate <=> L-valine zwitterion + H2O + NAD(+)  (intracellular)
   Genes: Bxe_A2689 or Bxe_A0686 or Bxe_A2382 or Bxe_B0360

21. 3-Isopropylmalate:NAD+ oxidoreductase (MNXR3132_i), EC 1.1.1.85
   H(+) + NADH(2-) + (2S)-2-isopropyl-3-oxosuccinate(2-) <=> NAD(+) + (2R,3S)-3-isopropylmalate(2-)  (intracellular)
   Genes: Bxe_B2887 or MetaCyc_GJII_4750_MONOMER

22. L-Isoleucine:NAD+ oxidoreductase(deaminating) (MNXR14982_i), EC 1.4.1.9
   H2O + L-isoleucine zwitterion + NAD(+) <=> H(+) + NADH(2-) + NH4(+) + (S)-3-methyl-2-oxovalerate  (intracellular)
   Genes: Bxe_A2689 or Bxe_A0686 or Bxe_B0360

23. L-threonine ammonia-lyase (2-oxobutanoate-forming) (MNXR5058_i), EC 4.3.1.19
   NH4(+) + 2-oxobutanoate <=> L-threonine zwitterion  (intracellular)
   Genes: Bxe_A0886 or Bxe_A2039 or Bxe_A2315 or Bxe_A4054 or Bxe_C0056 or MetaCyc_GJII_3662_MONOMER or MetaCyc_GJII_7711_MONOMER or MetaCyc_GJII_414_MONOMER or MetaCyc_GJII_2492_MONOMER

24. (R)-2-Methylmalate hydro-lyase (MNXR7636_i), EC 4.2.1.35
   H2O + citraconate(2-) <=> D-citramalate(2-)  (intracellular)
   Genes: Bxe_A2731 or Bxe_A2732 or Bxe_B0459 or Bxe_B0460 or Bxe_B2521 or Bxe_B2522 or Bxe_B2888 or Bxe_B2889